AGORA2 Staphylococcus aureus M0478: Nucleotide salvage pathway
Organism: Staphylococcus aureus M0478
4 reactions and 4 genes.

- Adenine + 5-Phospho-alpha-D-ribose 1-diphosphate => AMP + Diphosphate in the cytosol. Adenine Phosphoribosyltransferase (EC 2.4.2.7, 2.4.2.8), encoded by U19_RS11850. Rhea 16612; KEGG R00190; MetaNetX MNXR95482.
- Guanine + 5-Phospho-alpha-D-ribose 1-diphosphate => GMP + Diphosphate in the cytosol. Guanine Phosphoribosyltransferase (EC 2.4.2.22, 2.4.2.7, 2.4.2.8), encoded by U19_RS05890. Rhea 25427; KEGG R01229; MetaNetX MNXR100409.
- Hypoxanthine + 5-Phospho-alpha-D-ribose 1-diphosphate => IMP + Diphosphate in the cytosol. Hypoxanthine Phosphoribosyltransferase (Hypoxanthine) (EC 2.4.2.8), encoded by U19_RS05890. Rhea 17976; KEGG R01132; MetaNetX MNXR100752.
- 5-Phospho-alpha-D-ribose 1-diphosphate + uracil => Diphosphate + UMP in the cytosol. uracil phosphoribosyltransferase (EC 2.4.2.9), encoded by U19_RS09410 and (U19_RS13950 or U19_RS09410). KEGG R00966; MetaNetX MNXR105142.